One subsystem of 74426.49 (emmamglass/ProbioticsAndWomensHealth), a genome-scale metabolic model of Collinsella aerofaciens: 17 reactions and 35 genes.
The model file names no subsystems; reactions are grouped by the subsystem or pathway that their identifiers have in BiGG, VMH, KEGG or MetaCyc, so a group may be only a fragment of its pathway.
Gene identifiers with a prefix, such as caer:CSV91_06185, appear to be sequence matches in KEGG and can belong to other species.

1. Protein-N(pai)-phosphohistidine:sugar N(pai)-phosphotransferase, EC 2.7.1.69
   beta-Lactose + Protein N-pros-phosphohistidine ⇌ Lactose-6-phosphate + Protein histidine  (cytosol)
   Genes: caer:CSV91_06185 or avs:AWM76_08810 or caer:CSV91_06210 or spei:EHW89_06385 or spet:CEP67_04970 or caer:CSV91_06195 or lje:BUE77_05050 or csb:CLSA_c41100 or laca:LAC1533_0055 or ssch:LH95_06740

2. Lactose 6-phosphate 6-phosphogalactohydrolase, EC 3.2.1.85
   H2O + Lactose-6-phosphate ⇌ beta-D-Glucose + 6-Phospho-D-galactose  (cytosol)
   Genes: caer:CSV91_06200 or caer:CSV91_06215

3. D-Galactose 6-phosphate ketol-isomerase, EC 5.3.1.26
   6-Phospho-D-galactose ⇌ D-Tagatose 6-phosphate  (cytosol)
   Genes: caer:CSV91_06170 or caer:CSV91_06175

4. CTP:D-Tagatose 6-phosphate 1-phosphotransferase, EC 2.7.1.11
   D-Tagatose 6-phosphate + CTP ⇌ CDP + D-Tagatose 1,6-biphosphate + H+  (cytosol)
   Genes: caer:CSV91_02580 or caer:CSV91_02575

5. ITP:D-Tagatose 6-phosphate 1-phosphotransferase, EC 2.7.1.11
   ITP + D-Tagatose 6-phosphate ⇌ IDP + H+ + D-Tagatose 1,6-biphosphate  (cytosol)
   Genes: caer:CSV91_02580 or caer:CSV91_02575

6. UTP:D-Tagatose 6-phosphate 1-phosphotransferase, EC 2.7.1.11
   UTP + D-Tagatose 6-phosphate ⇌ UDP + H+ + D-Tagatose 1,6-biphosphate  (cytosol)
   Genes: caer:CSV91_02580 or caer:CSV91_02575

7. ATP:D-tagatose-6-phosphate 1-phosphotransferase, EC 2.7.1.11, 2.7.1.144, 2.7.1.56
   ATP + D-Tagatose 6-phosphate ⇌ ADP + H+ + D-Tagatose 1,6-biphosphate  (cytosol)
   Genes: caer:CSV91_02580 or caer:CSV91_06160 or caer:CSV91_05915 or caer:CSV91_06240 or caer:CSV91_02575

8. D-Tagatose 1,6-Bisphosphate D-Glyceraldehyde-3-Phosphate-Lyase (Glycerone-Phosphate-Forming), EC 4.1.2.40
   D-Tagatose 1,6-biphosphate ⇌ Glycerone-phosphate + Glyceraldehyde3-phosphate  (cytosol)
   Genes: caer:CSV91_06130

9. Protein-N(pai)-phosphohistidine:sugar N(pai)-phosphotransferase, EC 2.7.1.69
   Dulcose + Protein N-pros-phosphohistidine ⇌ Galactitol 1-phosphate + Protein histidine  (cytosol)
   Genes: caer:CSV91_07860 or caer:CSV91_06565

10. Protein-N(pai)-phosphohistidine:N-Acetyl-D-galactosamine N(pai)-phosphotransferase, EC 2.7.1.69
   N-Acetyl-beta-D-galactosamine + Protein N-pros-phosphohistidine ⇌ N-Acetyl-D-galactosamine 6-phosphate + Protein histidine  (cytosol)
   Genes: sth:STH1249 or caer:CSV91_06270 or cchv:BTM20_12650 or caer:CSV91_06230

11. Protein-N(Pai)-Phosphohistidine:D-Galactosamine N(Pai)-Phosphotransferase, EC 2.7.1.69
   D-Chondrosamine + Protein N-pros-phosphohistidine ⇌ D-Galactosamine 6-phosphate + Protein histidine  (cytosol)
   Genes: caer:CSV91_06270

12. Lactose galactohydrolase, EC 3.2.1.108
   H2O + beta-Lactose ⇌ beta D-Galactose + ALPHA-D-GLUCOSE  (cytosol)
   Genes: lrs:PX52LOC_03356 or pms:KNP414_06207

13. Sucrose Alpha-Glucohydrolase, EC 3.2.1.10, 3.2.1.20, 3.2.1.26
   Sucrose + H2O ⇌ D-Fructose + ALPHA-D-GLUCOSE  (cytosol)
   Genes: caer:CSV91_00955 or dor:Desor_2280

14. 4-epimerase, EC 5.1.3.2
   UDP-glucose ⇌ UDP-galactose  (cytosol)
   Genes: caer:CSV91_06785

15. UDP-D-galactopyranose furanomutase, EC 5.4.99.9
   UDP-galactose ⇌ UDP-D-galacto-1,4-furanose  (cytosol)
   Genes: caer:CSV91_01425

16. UDPglucose:alpha-D-galactose-1-phosphate uridylyltransferase, EC 2.7.7.12
   UDP-glucose + D-Galactose 1-phosphate ⇌ Glucose-1-phosphate + UDP-galactose  (cytosol)
   Genes: hor:Hore_01580 or caer:CSV91_06155

17. ATP:D-galactose 1-phosphotransferase, EC 2.7.1.6
   ATP + Galactose ⇌ ADP + H+ + D-Galactose 1-phosphate  (cytosol)
   Genes: caer:CSV91_06150

Subsystem: Galactose metabolism